One subsystem of Ca. Dehalobacter alkaniphilus DAD (LMSE/Dehalobacter_modelling), a genome-scale metabolic model of an organism or community that the file does not name: 6 reactions.
The model file names no subsystems; reactions are grouped by the subsystem or pathway that their identifiers have in BiGG, VMH, KEGG or MetaCyc, so a group may be only a fragment of its pathway.

1. AcetateCoA ligase (AMP-forming), EC 6.2.1.1
   Acetate + ATP + CoA ⇌ Acetyl-CoA + AMP + PPi  (cytosol)

2. acetyl-CoA:phosphate acetyltransferase, EC 2.3.1.8
   Acetyl-CoA + Phosphate → Acetylphosphate + CoA  (cytosol) Closed in the default model.

3. ATPacetate phosphotransferase, EC 2.7.2.15, 2.7.2.1
   Acetate + ATP ⇌ Acetylphosphate + ADP  (cytosol)

4. Acetyl-CoA:formate C-acetyltransferase, EC 2.3.1.54
   Acetyl-CoA + Formate → CoA + Pyruvate  (cytosol) Closed in the default model.

5. EthanolNAD+ oxidoreductase, EC 1.1.1.71, 1.1.1.1
   Ethanol + NAD ⇌ Acetaldehyde + H+ + NADH  (cytosol)

6. FHLMULTI-RXN.c
   Formate + H+ → CO2 + H2  (cytosol)

Subsystem: Pyruvate metabolism